# Propanoate metabolism - Acinetobacter sp. Tol 5
KEGG pathway aciz00640
Organism: Acinetobacter sp. Tol 5 (Prokaryotes > Bacteria > other Gammaproteobacteria > Acinetobacter)
Derived from the reference map by orthology, which does not show that the pathway is active here.
Class: Metabolism > Carbohydrate metabolism

[Methylcitrate cycle (module M00982, complete in this genome)]
1. Oxaloacetate + Propanoyl-CoA <=> 2-Methylcitrate. 2-Methylcitrate + CoA <=> Propanoyl-CoA + Oxaloacetate + H2O (R00931, EC 2.3.3.5). Catalysed by 2-methylcitrate synthase: prpC (TOL5_22610).
2. 2-Methylcitrate => 2-Methyl-trans-aconitate. 2-Methylcitrate <=> 2-Methyl-trans-aconitate + H2O (R11263, EC 4.2.1.117). Catalysed by 2-methylcitrate dehydratase (2-methyl-trans-aconitate forming): acnA_1 (TOL5_08390).
3. 2-Methyl-trans-aconitate <=> (Z)-But-2-ene-1,2,3-tricarboxylate (R11264, EC 5.3.3.-). Catalysed by 2-methylaconitate isomerase: ybhH (TOL5_32890).
4. (Z)-But-2-ene-1,2,3-tricarboxylate <=> (2S,3R)-3-Hydroxybutane-1,2,3-tricarboxylate. (2S,3R)-3-Hydroxybutane-1,2,3-tricarboxylate <=> (Z)-But-2-ene-1,2,3-tricarboxylate + H2O (R04425, EC 4.2.1.99). Catalysed by aconitate hydratase 2 / 2-methylisocitrate dehydratase: acnB (TOL5_23640); aconitate hydratase A / 2-methylisocitrate dehydratase: acnA_2 (TOL5_35610).
5. (2S,3R)-3-Hydroxybutane-1,2,3-tricarboxylate <=> Succinate. (2S,3R)-3-Hydroxybutane-1,2,3-tricarboxylate <=> Pyruvate + Succinate (R00409, EC 4.1.3.30). Catalysed by isocitrate/methylisocitrate lyase: aceA (TOL5_33590); methylisocitrate lyase: prpB (TOL5_22620).
6. Succinate => Fumarate. Quinone + Succinate <=> Hydroquinone + Fumarate (R02164, EC 1.3.5.1). Catalysed by succinate dehydrogenase flavoprotein subunit: sdhA (TOL5_11460); succinate dehydrogenase iron-sulfur subunit: sdhB (TOL5_11470); succinate dehydrogenase cytochrome b subunit: sdhC (TOL5_11440); succinate dehydrogenase membrane anchor subunit: sdhD (TOL5_11450).
7. Fumarate => (S)-Malate. (S)-Malate <=> Fumarate + H2O (R01082, EC 4.2.1.2). Catalysed by fumarate hydratase, class I: fumA (TOL5_06780); fumarate hydratase, class II: fumC (TOL5_21340).
8. (S)-Malate => Oxaloacetate. (S)-Malate + NAD+ <=> Oxaloacetate + NADH + H+ (R00342, EC 1.1.1.37). Catalysed by malate dehydrogenase: mdh (TOL5_05300). Alternatively: (S)-Malate + Quinone <=> Oxaloacetate + Hydroquinone (R00361, EC 1.1.5.4). Catalysed by malate dehydrogenase (quinone): mqo (TOL5_23600).

[Dimethylsulfoniopropionate (DMSP) degradation, cleavage pathway, DMSP => acetyl-CoA (module M00991, partly present)]
1. S,S-Dimethyl-beta-propiothetin => Dimethyl sulfide + 3-Hydroxypropanoate. Reaction R13452. No gene is listed for this step.
2. 3-Hydroxypropanoate <=> 3-Oxopropanoate (R13457). Catalysed by 3-hydroxypropionate dehydrogenase: yiaY_2 (TOL5_26800).
3. 3-Oxopropanoate => Acetyl-CoA. 3-Oxopropanoate + CoA + NAD+ <=> Acetyl-CoA + CO2 + NADH + H+ (R00705, EC 1.2.1.18, 1.2.1.27). Catalysed by malonate-semialdehyde dehydrogenase (acetylating) / methylmalonate-semialdehyde dehydrogenase: feaB_1 (TOL5_00870), feaB_2 (TOL5_14340), hpaE (TOL5_20580), feaB_3 (TOL5_26810). Alternatively: 3-Oxopropanoate + CoA + NADP+ <=> Acetyl-CoA + CO2 + NADPH + H+ (R00706, EC 1.2.1.18). Catalysed by malonate-semialdehyde dehydrogenase (acetylating) / methylmalonate-semialdehyde dehydrogenase: feaB_1, feaB_2, hpaE, feaB_3.

[Further reactions]
  Propanoyl-CoA <=> Propenoyl-CoA. Electron-transferring flavoprotein + Propanoyl-CoA <=> Reduced electron-transferring flavoprotein + Propenoyl-CoA (R04432, EC 1.3.8.1). Catalysed by butyryl-CoA dehydrogenase: mmgC_1 (TOL5_20610).
  Propenoyl-CoA <=> 3-Hydroxypropionyl-CoA. 3-Hydroxypropionyl-CoA <=> Propenoyl-CoA + H2O (R03045, EC 4.2.1.17). Catalysed by enoyl-CoA hydratase: paaF_2 (TOL5_09210), paaF_3 (TOL5_20620); 3-hydroxyacyl-CoA dehydrogenase / enoyl-CoA hydratase / 3-hydroxybutyryl-CoA epimerase: fadJ (TOL5_06130); 3-hydroxyacyl-CoA dehydrogenase / enoyl-CoA hydratase / 3-hydroxybutyryl-CoA epimerase / enoyl-CoA isomerase: fadB (TOL5_02860).
  Propanoyl-CoA => (S)-Methylmalonyl-CoA. ATP + Propanoyl-CoA + HCO3- <=> ADP + Orthophosphate + (S)-Methylmalonyl-CoA (R01859, EC 6.4.1.3). Catalysed by acetyl-CoA/propionyl-CoA/long-chain acyl-CoA carboxylase, biotin carboxylase, biotin carboxyl carrier protein: accC_1 (TOL5_04860).
  Propanoyl-CoA <=> Propionyladenylate. Propionyladenylate + CoA <=> AMP + Propanoyl-CoA (R00926, EC 6.2.1.1). Catalysed by acetyl-CoA synthetase: prpE (TOL5_16870), acs_2 (TOL5_20600), acs_3 (TOL5_41370).
  Propionyladenylate <=> Propanoate. ATP + Propanoate <=> Diphosphate + Propionyladenylate (R01354, EC 6.2.1.1). Catalysed by acetyl-CoA synthetase: prpE, acs_2, acs_3.
  Propanoyl phosphate <=> Propanoyl-CoA. Propanoyl-CoA + Orthophosphate <=> Propanoyl phosphate + CoA (R00921, EC 2.3.1.8). Catalysed by phosphate acetyltransferase: pta (TOL5_06810).
  Enzyme N6-(dihydrolipoyl)lysine => Enzyme N6-(lipoyl)lysine. Enzyme N6-(dihydrolipoyl)lysine + NAD+ <=> Enzyme N6-(lipoyl)lysine + NADH + H+ (R07618, EC 1.8.1.4). Catalysed by dihydrolipoyl dehydrogenase: TOL5_10010.
  Propanoate <=> Propanoyl phosphate. ATP + Propanoate <=> ADP + Propanoyl phosphate (R01353, EC 2.7.2.1). Catalysed by acetate kinase: tdcD (TOL5_06820).
  3-Oxopropanoate <=> beta-Alanine. L-Alanine + 3-Oxopropanoate <=> Pyruvate + beta-Alanine (R00907, EC 2.6.1.18). Catalysed by beta-alanine--pyruvate transaminase: aptA (TOL5_14330).
  beta-Alanine <=> 3-Oxopropanoate. beta-Alanine + 2-Oxoglutarate <=> 3-Oxopropanoate + L-Glutamate (R00908, EC 2.6.1.19). Catalysed by 4-aminobutyrate aminotransferase: puuE (TOL5_14210).
  Acetyl-CoA => Malonyl-CoA. ATP + Acetyl-CoA + HCO3- <=> ADP + Orthophosphate + Malonyl-CoA (R00742, EC 6.4.1.2). Catalysed by acetyl-CoA carboxylase, biotin carboxylase subunit: accC_2 (TOL5_18820); acetyl-CoA carboxylase carboxyl transferase subunit beta: accD (TOL5_06200); acetyl-CoA carboxylase biotin carboxyl carrier protein: accB (TOL5_18830); acetyl-CoA/propionyl-CoA/long-chain acyl-CoA carboxylase, biotin carboxylase, biotin carboxyl carrier protein: accC_1.
  (S)-Methylmalonate semialdehyde => Propanoyl-CoA. (S)-Methylmalonate semialdehyde + CoA + NAD+ <=> Propanoyl-CoA + CO2 + NADH + H+ (R00935, EC 1.2.1.27). Catalysed by malonate-semialdehyde dehydrogenase (acetylating) / methylmalonate-semialdehyde dehydrogenase: feaB_1, feaB_2, hpaE, feaB_3.
  Succinate <=> Succinyl-CoA. ATP + Succinate + CoA <=> ADP + Orthophosphate + Succinyl-CoA (R00405, EC 6.2.1.5). Catalysed by succinyl-CoA synthetase alpha subunit: sucD (TOL5_11520); succinyl-CoA synthetase beta subunit: sucC (TOL5_11510).

[Modules complete in this genome]
  Methylcitrate cycle (M00982)
